One subsystem of B3R18 (sirno/niche_expansion_data), a genome-scale metabolic model of an organism or community that the file does not name: 4 reactions and 3 genes.
The model file names no subsystems; reactions are grouped by the subsystem or pathway that their identifiers have in BiGG, VMH, KEGG or MetaCyc, so a group may be only a fragment of its pathway.

1. Methylglyoxal synthase, EC 4.2.3.3
   Dihydroxyacetone phosphate -> Methylglyoxal + Phosphate  (cytosol)
   Genes: none (spontaneous)

2. Aldose reductase (methylglyoxal), EC 1.1.1.-
   H+ + Methylglyoxal + NADPH -> Acetol + NADP+  (cytosol)
   Genes: SEED_fig_6666666_289155_peg_2448

3. Lactoylglutathione lyase, EC 4.4.1.5
   Reduced glutathione + Methylglyoxal -> (R)-S-Lactoylglutathione  (cytosol)
   Genes: SEED_fig_6666666_289155_peg_961

4. Hydroxyacylglutathione hydrolase, EC 3.1.2.6
   H2O + (R)-S-Lactoylglutathione -> Reduced glutathione + H+ + D-Lactate  (cytosol)
   Genes: SEED_fig_6666666_289155_peg_94

Genes: SEED_fig_6666666_289155_peg_2448, SEED_fig_6666666_289155_peg_94, SEED_fig_6666666_289155_peg_961

Subsystem: Methylglyoxal Metabolism